gapseq_com (YunliEricHsieh/IMIC): Reactions with no subsystem (part 84 of 102)
Organism: an organism or community that the file does not name
28846 reactions and 7829 genes.

- H2O + MNXM735438 + MNXM660 -> MNXM732620 + MNXM729302 + MNXM473 in the cytosol_13. MNXR102461_c13, encoded by HLV40_RS03030.
- H2O + MNXM8 + MNXM473 -> MNXM1 + MNXM10 + MNXM737266 in the cytosol_13. MNXR152947_c13, encoded by HLV40_RS01860 or HLV40_RS10880.
- 2 MNXM1 + 2 MNXM10 + MNXM735438 + MNXM1182 -> H2O + 2 MNXM8 + MNXM732203 in the cytosol_13. MNXR108578_c13, encoded by HLV40_RS15605.
- MNXM738702 + MNXM8 -> MNXM5 + MNXM10 in the cytosol_13. MNXR101898_c13, encoded by HLV40_RS12330.
- MNXM1 + MNXM10 + MNXM1137652 -> H2O + MNXM8 + MNXM480 in the cytosol_13. MNXR134417_c13, encoded by HLV40_RS02675 or HLV40_RS04575.
- H2O + MNXM1104774 + MNXM480 -> MNXM727276 + MNXM1563 in the cytosol_13. MNXR188900_c13, encoded by HLV40_RS01885.
- MNXM741173 + MNXM1563 -> MNXM20 + MNXM729177 in the cytosol_13. MNXR104301_c13_r, encoded by HLV40_RS15025.
- MNXM20 + MNXM1108206 -> MNXM741173 + MNXM46 in the cytosol_13. MNXR192556_c13, encoded by HLV40_RS00220 or HLV40_RS04960.
- MNXM3 + MNXM46 -> MNXM40333 + MNXM13 + MNXM73 in the cytosol_13. MNXR103099_c13, encoded by HLV40_RS09655.
- 2 MNXM40333 -> MNXM3 + MNXM1 + MNXM728294 in the cytosol_13. MNXR95450_c13_r, encoded by HLV40_RS05905 and HLV40_RS05910.
- MNXM1 + MNXM73 + MNXM1104559 -> MNXM23 + MNXM1103428 in the cytosol_13. MNXR189836_c13, no gene assigned.
- H2O + MNXM1103428 -> MNXM1 + MNXM9 + MNXM1104559 in the cytosol_13. MNXR189684_c13, no gene assigned.
- MNXM3 + MNXM1104559 -> MNXM40333 + MNXM1103428 in the cytosol_13. MNXR189751_c13, encoded by HLV40_RS03655.
- H2O + MNXM1103428 -> 2 MNXM1 + MNXM11 + MNXM1101868 in the cytosol_13. MNXR188549_c13, no gene assigned.
- H2O + MNXM1101868 -> MNXM9 + MNXM1103335 in the cytosol_13. MNXR188527_c13, encoded by HLV40_RS03030.
- MNXM9 + MNXM1103335 -> MNXM1103205 + MNXM732487 in the cytosol_13. MNXR132656_c13, encoded by HLV40_RS11145 or HLV40_RS10540 or HLV40_RS11150 or HLV40_RS11155.
- MNXM1103205 + MNXM1993 -> MNXM9 + MNXM6921 in the cytosol_13. MNXR111790_c13, encoded by HLV40_RS02675.
- MNXM9 + MNXM6921 -> MNXM1103205 + MNXM1993 in the cytosol_13. MNXR111790_c13_r, encoded by HLV40_RS09905.
- MNXM168 + MNXM1103205 -> MNXM9 + MNXM1105760 in the cytosol_13. MNXR133777_c13_r, encoded by HLV40_RS05050.
- H2O + MNXM1105760 -> MNXM168 + MNXM1108051 in the cytosol_13. MNXR190591_c13, encoded by HLV40_RS11425.
- MNXM123 + MNXM1108051 -> H2O + MNXM731818 in the cytosol_13. MNXR146298_c13_r, encoded by HLV40_RS00235 or HLV40_RS03530 or HLV40_RS04555 or HLV40_RS04580 or HLV40_RS04620 or HLV40_RS05375 or HLV40_RS09930 or HLV40_RS10285 or HLV40_RS11035 or HLV40_RS11535 or HLV40_RS12360 or HLV40_RS14380.
- H2O + MNXM731818 -> MNXM123 + MNXM1108051 in the cytosol_13. MNXR146298_c13, encoded by HLV40_RS00680.
- MNXM1104393 + MNXM123 -> MNXM738804 + MNXM1103936 in the cytosol_13. MNXR145582_c13, encoded by HLV40_RS14800.
- MNXM5 + MNXM1103936 -> MNXM1 + MNXM738702 + MNXM281 in the cytosol_13. MNXR190914_c13, encoded by HLV40_RS01915 or HLV40_RS10005 or HLV40_RS14425.
- MNXM1 + MNXM76 -> MNXM13 + MNXM603 in the cytosol_13. MNXR104990_c13, no gene assigned.
- H2O + MNXM735438 + MNXM603 -> MNXM732620 + MNXM729302 + MNXM479 in the cytosol_13. MNXR104996_c13, encoded by HLV40_RS14070.
- H2O + MNXM8 + MNXM479 -> 2 MNXM1 + MNXM10 + MNXM735208 in the cytosol_13. MNXR95004_c13, encoded by HLV40_RS01825.
- 2 MNXM1 + MNXM10 + MNXM733010 -> H2O + MNXM8 + MNXM2687 in the cytosol_13. MNXR95015_c13, encoded by HLV40_RS00235 or HLV40_RS03530 or HLV40_RS04555 or HLV40_RS04580 or HLV40_RS04620 or HLV40_RS05375 or HLV40_RS09930 or HLV40_RS10285 or HLV40_RS11035 or HLV40_RS11535 or HLV40_RS12360 or HLV40_RS14380.
- H2O + MNXM8 + MNXM2687 -> 2 MNXM1 + MNXM10 + MNXM733010 in the cytosol_13. MNXR95015_c13_r, encoded by HLV40_RS04575.
- 2 MNXM1 + MNXM10 + MNXM114185 -> MNXM8 + MNXM722 in the cytosol_13. MNXR109547_c13, encoded by HLV40_RS09585 or HLV40_RS09615.
- H2O + MNXM8 + MNXM310 -> 2 MNXM1 + MNXM10 + MNXM23 in the cytosol_13. MNXR106430_c13, encoded by HLV40_RS11760.
- MNXM1 + MNXM10 + MNXM1105939 -> MNXM8 + MNXM1104364 in the cytosol_13. MNXR100555_c13, encoded by HLV40_RS00235 or HLV40_RS03530 or HLV40_RS05375 or HLV40_RS09930 or HLV40_RS11035 or HLV40_RS11535 or HLV40_RS12360 or HLV40_RS14380.
- MNXM1 + MNXM1104364 -> H2O + MNXM1108440 in the cytosol_13. MNXR152451_c13_r, encoded by HLV40_RS15030.
- H2O + MNXM1108440 -> MNXM1 + MNXM1104364 in the cytosol_13. MNXR152451_c13, encoded by HLV40_RS04365.
- MNXM1 + MNXM738702 + MNXM77 -> MNXM5 + MNXM66 in the cytosol_13. MNXR99877_c13, encoded by HLV40_RS03070 or HLV40_RS10700.
- MNXM5 + H2O + MNXM741173 -> MNXM1 + MNXM738702 + MNXM729302 + MNXM20 in the cytosol_13. MNXR100086_c13, encoded by HLV40_RS02745 or HLV40_RS10675.
- 3 MNXM1 + 3 MNXM738702 + MNXM726339 -> 3 MNXM5 + 3 H2O + MNXM124865 in the cytosol_13. MNXR104650_c13, encoded by HLV40_RS06860.
- MNXM739517 + MNXM124865 -> MNXM26 + MNXM123 in the cytosol_13. MNXR152924_c13, encoded by HLV40_RS10785.
- H2O + MNXM123 -> MNXM1 + MNXM729302 + MNXM159 + MNXM124865 in the cytosol_13. MNXR106902_c13, no gene assigned.
- MNXM124865 + MNXM820 -> MNXM25 + MNXM123 in the cytosol_13. MNXR104382_c13, encoded by (HLV40_RS04445 or HLV40_RS06135) and (HLV40_RS04450 or HLV40_RS06140).
- MNXM123 + MNXM289 -> MNXM738804 + MNXM464 in the cytosol_13. MNXR96250_c13, encoded by HLV40_RS00235 or HLV40_RS03530 or HLV40_RS04555 or HLV40_RS04580 or HLV40_RS05375 or HLV40_RS09930 or HLV40_RS10285 or HLV40_RS10705 or HLV40_RS11035 or HLV40_RS11535 or HLV40_RS12360 or HLV40_RS14380 or HLV40_RS15635.
- MNXM1 + H2O + MNXM1105937 + MNXM464 -> MNXM1105762 + MNXM736417 + MNXM300 in the cytosol_13. MNXR153376_c13, encoded by HLV40_RS12985.
- MNXM1105762 + MNXM1104270 -> MNXM1 + MNXM1105937 + MNXM1104300 in the cytosol_13. MNXR192395_c13, encoded by HLV40_RS04365.
- MNXM26 + MNXM1104300 -> MNXM1104266 + MNXM458 in the cytosol_13. MNXR147175_c13, encoded by HLV40_RS01030.
- MNXM1104266 + MNXM1277 -> MNXM727276 + MNXM730605 in the cytosol_13. MNXR189782_c13, encoded by HLV40_RS02005.
- MNXM3 + MNXM727276 + MNXM26 -> MNXM1 + MNXM1104266 + MNXM11 + MNXM728294 in the cytosol_13. MNXR190571_c13, encoded by HLV40_RS04895 or HLV40_RS14960.
- MNXM1104266 + MNXM1093479 -> MNXM727276 + MNXM1104685 in the cytosol_13. MNXR190501_c13, encoded by HLV40_RS01780 or HLV40_RS14775.
- MNXM1 + MNXM738702 + MNXM1104685 -> MNXM5 + MNXM4928 in the cytosol_13. MNXR188798_c13, encoded by HLV40_RS06680.
- MNXM5 + MNXM4928 -> MNXM1 + MNXM738702 + MNXM1104685 in the cytosol_13. MNXR188798_c13_r, encoded by HLV40_RS10490 or HLV40_RS11140 or HLV40_RS11135.
- MNXM727276 + MNXM1104685 -> MNXM1104266 + MNXM1093479 in the cytosol_13. MNXR190501_c13_r, encoded by HLV40_RS00235 or HLV40_RS03530 or HLV40_RS04555 or HLV40_RS04580 or HLV40_RS04620 or HLV40_RS05375 or HLV40_RS09930 or HLV40_RS10285 or HLV40_RS11035 or HLV40_RS11535 or HLV40_RS12360 or HLV40_RS14380.
- MNXM1 + MNXM1105937 + MNXM1093479 -> MNXM1105762 + MNXM1106007 in the cytosol_13. MNXR192397_c13, encoded by HLV40_RS01780 or HLV40_RS14775.
- MNXM1105762 + MNXM1106007 -> MNXM1 + MNXM1105937 + MNXM1093479 in the cytosol_13. MNXR192397_c13_r, encoded by HLV40_RS00345 or HLV40_RS08500 or HLV40_RS15610.
- MNXM1 + MNXM1105937 + MNXM1106160 -> MNXM1105762 + MNXM1104633 in the cytosol_13. MNXR192393_c13, encoded by HLV40_RS14245.
- H2O + MNXM1104633 -> MNXM1106166 in the cytosol_13. MNXR192055_c13_r, encoded by HLV40_RS15605.
- MNXM8 + MNXM1106166 -> MNXM1 + MNXM10 + MNXM1104713 in the cytosol_13. MNXR192518_c13, encoded by HLV40_RS13125 or HLV40_RS14525.
- MNXM1 + MNXM10 + MNXM5666 -> H2O + MNXM8 + MNXM3152 in the cytosol_13. MNXR110813_c13, no gene assigned.
- MNXM8 + MNXM1608 -> MNXM10 + MNXM13 + MNXM23 in the cytosol_13. MNXR101339_c13, encoded by HLV40_RS02935.
- MNXM1 + MNXM10 + MNXM1102150 -> MNXM8 + MNXM1104393 in the cytosol_13. MNXR145716_c13, encoded by HLV40_RS01940.
- H2O + MNXM8 + MNXM741173 -> MNXM1 + MNXM10 + MNXM729302 + MNXM20 in the cytosol_13. MNXR144972_c13, encoded by HLV40_RS07465.
- MNXM1 + MNXM10 + MNXM1168 -> H2O + MNXM8 + MNXM606 in the cytosol_13. MNXR101448_c13, encoded by HLV40_RS03290 or HLV40_RS12480.
- MNXM1 + MNXM738702 + MNXM606 -> MNXM5 + H2O + MNXM83 in the cytosol_13. MNXR100810_c13, encoded by HLV40_RS04430 or HLV40_RS04550.
- MNXM5 + H2O + MNXM770 -> 2 MNXM1 + MNXM738702 + MNXM20 in the cytosol_13. MNXR106443_c13, encoded by HLV40_RS02435.
- 2 MNXM1 + H2O + MNXM802 -> MNXM13 + MNXM729302 + MNXM144 in the cytosol_13. MNXR96347_c13, no gene assigned.
- MNXM3 + MNXM144 + MNXM593 -> 2 MNXM1 + MNXM11 + MNXM728294 + MNXM734864 in the cytosol_13. MNXR102345_c13, encoded by (HLV40_RS00235 or HLV40_RS00915 or HLV40_RS01860 or HLV40_RS02615 or HLV40_RS02810 or HLV40_RS03525 or HLV40_RS03530 or HLV40_RS03855 or HLV40_RS04520 or HLV40_RS04575 or HLV40_RS04580 or HLV40_RS04620 or HLV40_RS05375 or HLV40_RS05865 or HLV40_RS06045 or HLV40_RS06050 or HLV40_RS07720 or HLV40_RS08500 or HLV40_RS08605 or HLV40_RS09930 or HLV40_RS09675 or HLV40_RS10245 or HLV40_RS10250 or HLV40_RS10285 or HLV40_RS10290 or HLV40_RS11035 or HLV40_RS11425 or HLV40_RS11535 or HLV40_RS12340 or HLV40_RS12360 or HLV40_RS13020 or HLV40_RS13495 or HLV40_RS13885 or HLV40_RS14300 or HLV40_RS14305 or HLV40_RS14380 or HLV40_RS14390 or HLV40_RS15030 or HLV40_RS15610 or HLV40_RS16570) and HLV40_RS02360 and (HLV40_RS03945 or HLV40_RS10400 or HLV40_RS10665 or HLV40_RS14415) and HLV40_RS10345 and HLV40_RS11135 and HLV40_RS16055.
- MNXM11 + MNXM1103300 -> MNXM3 + MNXM1108016 in the cytosol_13. MNXR188513_c13_r, encoded by HLV40_RS11425.
- MNXM3 + MNXM1108016 -> MNXM11 + MNXM1103300 in the cytosol_13. MNXR188513_c13, encoded by HLV40_RS08570.
- MNXM3 + H2O + MNXM37 + MNXM1103300 -> 2 MNXM1 + MNXM11 + MNXM728294 + MNXM8 + MNXM741173 in the cytosol_13. MNXR190938_c13, encoded by HLV40_RS14220.
- MNXM11 + MNXM1104543 -> MNXM3 + MNXM373 in the cytosol_13. MNXR190696_c13_r, encoded by HLV40_RS16010.
- MNXM3 + MNXM373 -> MNXM11 + MNXM1104543 in the cytosol_13. MNXR190696_c13, encoded by HLV40_RS14195.
- MNXM3 + MNXM1104543 -> MNXM1 + MNXM40333 + MNXM727276 in the cytosol_13. MNXR190944_c13, encoded by HLV40_RS04425.
- MNXM1 + MNXM1103557 -> MNXM13 + MNXM1104823 in the cytosol_13. MNXR188594_c13, encoded by HLV40_RS04760.
- MNXM1 + MNXM1105740 -> MNXM13 + MNXM159 in the cytosol_13. MNXR192572_c13, encoded by HLV40_RS01825 or HLV40_RS09570.
- MNXM1705 + MNXM159 -> MNXM256 + MNXM726902 in the cytosol_13. MNXR151559_c13, encoded by HLV40_RS15605.
- MNXM256 + MNXM186 -> MNXM739946 + MNXM1108350 in the cytosol_13. MNXR110598_c13, encoded by HLV40_RS02675.
- MNXM736417 + MNXM1108350 -> MNXM256 + MNXM460 in the cytosol_13. MNXR110599_c13, encoded by HLV40_RS00235 or HLV40_RS03530 or HLV40_RS04580 or HLV40_RS05375 or HLV40_RS09930 or HLV40_RS10285 or HLV40_RS11035 or HLV40_RS11535 or HLV40_RS12360 or HLV40_RS14380.
- MNXM256 + MNXM733314 -> MNXM1104056 + MNXM1108350 in the cytosol_13. MNXR143595_c13, encoded by HLV40_RS02675.
- MNXM1104056 -> MNXM145 in the cytosol_13. MNXR189850_c13, encoded by HLV40_RS12115.
- MNXM3 + MNXM145 -> MNXM1 + MNXM40333 + MNXM1106709 in the cytosol_13. MNXR191166_c13, encoded by HLV40_RS01830.
- MNXM1 + MNXM738702 + MNXM1108073 -> MNXM9 + MNXM5 + MNXM739946 in the cytosol_13. MNXR191945_c13, encoded by HLV40_RS09900.
- MNXM5 + MNXM1107192 -> MNXM1 + MNXM738702 + MNXM46 in the cytosol_13. MNXR101444_c13, encoded by HLV40_RS11165 and HLV40_RS11160.
- MNXM1 + MNXM73 + MNXM735047 -> MNXM23 + MNXM286 in the cytosol_13. MNXR97145_c13, encoded by HLV40_RS04760.
- MNXM23 + MNXM361 -> MNXM1 + H2O + MNXM1137652 in the cytosol_13. MNXR125801_c13, encoded by HLV40_RS13485.
- MNXM1 + MNXM738702 + MNXM1137652 -> MNXM5 + H2O + MNXM480 in the cytosol_13. MNXR134418_c13, encoded by HLV40_RS00950.
- MNXM5 + MNXM727276 + MNXM69 -> MNXM738702 + MNXM618 in the cytosol_13. MNXR106544_c13, encoded by HLV40_RS13170.
- MNXM1 + MNXM618 -> MNXM13 + MNXM738242 in the cytosol_13. MNXR102239_c13, encoded by (HLV40_RS09220 or HLV40_RS09340) and HLV40_RS15605.
- H2O + MNXM738242 -> 2 MNXM1 + MNXM727276 + MNXM39 in the cytosol_13. MNXR99473_c13, encoded by HLV40_RS08595 and HLV40_RS08600.
- 2 MNXM1 + H2O + MNXM1243 -> MNXM13 + MNXM729302 + MNXM118 in the cytosol_13. MNXR96800_c13, encoded by HLV40_RS02440 or HLV40_RS08370 or HLV40_RS10790 or HLV40_RS10795 or HLV40_RS13985.
- MNXM3 + MNXM741173 + MNXM118 -> MNXM1 + MNXM40333 + MNXM9 + MNXM731265 in the cytosol_13. MNXR145008_c13, encoded by HLV40_RS05130 or HLV40_RS05140 or HLV40_RS05145 or HLV40_RS07930 or HLV40_RS13535.
- MNXM1 + MNXM1107769 -> MNXM13 + MNXM635 in the cytosol_13. MNXR100581_c13, encoded by HLV40_RS01275.
- MNXM1 + MNXM738702 + MNXM1102150 -> MNXM5 + MNXM1104393 in the cytosol_13. MNXR145718_c13, encoded by HLV40_RS11165 and HLV40_RS11160.
- MNXM5 + MNXM727276 + MNXM244 -> MNXM1104266 + MNXM738702 + MNXM13 in the cytosol_13. MNXR106650_c13, encoded by HLV40_RS03775.
- MNXM1 + MNXM1104266 + MNXM733969 -> MNXM26 + MNXM725881 in the cytosol_13. MNXR108502_c13, encoded by HLV40_RS00235 or HLV40_RS03530 or HLV40_RS04555 or HLV40_RS04580 or HLV40_RS04620 or HLV40_RS05375 or HLV40_RS09930 or HLV40_RS10285 or HLV40_RS11035 or HLV40_RS11535 or HLV40_RS12360 or HLV40_RS14380.
- MNXM3 + MNXM26 -> MNXM11 + MNXM1103443 in the cytosol_13. MNXR189032_c13, encoded by HLV40_RS11120 or HLV40_RS14580.
- MNXM727276 + MNXM1103443 -> MNXM1 + MNXM1104266 + MNXM728294 in the cytosol_13. MNXR189030_c13, encoded by HLV40_RS00235 or HLV40_RS03530 or HLV40_RS04555 or HLV40_RS04580 or HLV40_RS05375 or HLV40_RS09930 or HLV40_RS10285 or HLV40_RS10705 or HLV40_RS11035 or HLV40_RS11535 or HLV40_RS12360 or HLV40_RS14380 or HLV40_RS15635.
- MNXM1 + MNXM1104266 + MNXM1101251 -> MNXM26 + MNXM3159 in the cytosol_13. MNXR108580_c13, encoded by HLV40_RS15605.
- MNXM26 + MNXM1103802 -> MNXM1104266 + MNXM729595 in the cytosol_13. MNXR190492_c13, encoded by HLV40_RS03290.
- MNXM1104266 + MNXM1092836 -> MNXM727276 + MNXM1104695 in the cytosol_13. MNXR190103_c13, encoded by HLV40_RS13495.
- MNXM1 + MNXM738702 + MNXM1104695 -> MNXM5 + MNXM4926 in the cytosol_13. MNXR188800_c13, encoded by HLV40_RS00720.
- MNXM5 + MNXM4926 -> MNXM1 + MNXM738702 + MNXM1104695 in the cytosol_13. MNXR188800_c13_r, encoded by (HLV40_RS02275 or HLV40_RS08755 or HLV40_RS08760) and HLV40_RS02740 and (HLV40_RS02265 or HLV40_RS14805) and HLV40_RS08750 and HLV40_RS08780 and HLV40_RS08790 and HLV40_RS08800.
- MNXM1 + MNXM10 + MNXM1104695 -> MNXM8 + MNXM1104711 in the cytosol_13. MNXR188205_c13_r, encoded by HLV40_RS13495.
- MNXM1104711 -> H2O + MNXM1104661 in the cytosol_13. MNXR153439_c13, encoded by HLV40_RS12555.
- MNXM1105762 + MNXM1104661 -> MNXM1 + MNXM1105937 + MNXM1104435 in the cytosol_13. MNXR192389_c13_r, encoded by HLV40_RS14415 and HLV40_RS14420.
- MNXM1 + MNXM1105937 + MNXM1104435 -> MNXM1105762 + MNXM1104661 in the cytosol_13. MNXR192389_c13, encoded by HLV40_RS00345 or HLV40_RS08500 or HLV40_RS15610.
- MNXM1 + MNXM1104661 -> MNXM1103969 in the cytosol_13. MNXR190888_c13_r, encoded by HLV40_RS02675 or HLV40_RS04575.
- MNXM1103969 -> MNXM1 + MNXM1104661 in the cytosol_13. MNXR190888_c13, encoded by HLV40_RS00720.
- H2O + MNXM1104661 -> MNXM1104711 in the cytosol_13. MNXR153439_c13_r, encoded by HLV40_RS14585.
- MNXM8 + MNXM1104711 -> MNXM1 + MNXM10 + MNXM1104695 in the cytosol_13. MNXR188205_c13, encoded by HLV40_RS04425.
- MNXM1 + MNXM10 + MNXM728706 -> MNXM8 + MNXM728734 in the cytosol_13. MNXR148726_c13, encoded by HLV40_RS03290 or HLV40_RS03985.
- MNXM1 + MNXM728734 + MNXM731940 -> MNXM13 + MNXM728607 + MNXM740696 in the cytosol_13. MNXR149053_c13, encoded by HLV40_RS08940.
- MNXM1 + MNXM738702 + MNXM728607 -> MNXM5 + MNXM733050 in the cytosol_13. MNXR152676_c13_r, encoded by HLV40_RS03120 or HLV40_RS03355 or HLV40_RS08845 or HLV40_RS12210 or HLV40_RS15865.
- MNXM5 + 2 H2O + MNXM1105060 -> MNXM1 + MNXM738702 + MNXM741173 in the cytosol_13. MNXR106651_c13, encoded by HLV40_RS05510 or HLV40_RS05635 or HLV40_RS06410 or HLV40_RS09320 or HLV40_RS10240 or HLV40_RS10580 or HLV40_RS10865 or HLV40_RS14910 or HLV40_RS15030 or HLV40_RS15105.
- 2 MNXM1 + MNXM738702 + MNXM957 -> MNXM5 + MNXM114 in the cytosol_13. MNXR106884_c13, encoded by HLV40_RS08145.
- MNXM114 + MNXM232 -> MNXM1 + MNXM1105060 + MNXM191 in the cytosol_13. MNXR137689_c13, encoded by HLV40_RS02675.
- 2 H2O + MNXM8 + MNXM1105060 -> MNXM1 + MNXM10 + MNXM741173 in the cytosol_13. MNXR102301_c13, encoded by HLV40_RS11165 and HLV40_RS11160.
- MNXM1 + MNXM10 + MNXM728724 -> MNXM8 + MNXM728548 in the cytosol_13. MNXR149084_c13, encoded by HLV40_RS03290 or HLV40_RS03985.
- MNXM1 + MNXM728548 + MNXM731940 -> MNXM13 + MNXM728603 + MNXM740696 in the cytosol_13. MNXR149091_c13, encoded by HLV40_RS03290 or HLV40_RS04640.
- MNXM1 + MNXM738702 + MNXM728603 -> MNXM5 + MNXM733097 in the cytosol_13. MNXR152666_c13_r, encoded by HLV40_RS15775.
- MNXM5 + H2O + MNXM75 -> 2 MNXM1 + MNXM738702 + MNXM26 in the cytosol_13. MNXR95750_c13, encoded by HLV40_RS00260 or HLV40_RS03760.
- 2 MNXM1 + MNXM738702 + MNXM1105060 -> MNXM5 + MNXM114 in the cytosol_13. MNXR102302_c13, encoded by (HLV40_RS01225 or HLV40_RS09675) and HLV40_RS13015.
- MNXM5 + H2O + MNXM172 -> 2 MNXM1 + MNXM738702 + MNXM25 in the cytosol_13. MNXR104541_c13, encoded by HLV40_RS12865.
- MNXM1 + MNXM737312 -> H2O + MNXM13 + MNXM730221 in the cytosol_13. MNXR151441_c13, encoded by HLV40_RS00235 or HLV40_RS03530 or HLV40_RS04580 or HLV40_RS05375 or HLV40_RS09930 or HLV40_RS10285 or HLV40_RS11035 or HLV40_RS11535 or HLV40_RS12360 or HLV40_RS14380 or HLV40_RS15635.
- MNXM3 + MNXM1 + MNXM432 -> MNXM40333 + MNXM735047 in the cytosol_13. MNXR96117_c13, encoded by HLV40_RS11405.
- MNXM40333 + MNXM332 -> MNXM3 + MNXM11 in the cytosol_13. MNXR103113_c13_r, encoded by HLV40_RS14910.
- MNXM11 + MNXM730948 -> MNXM1103718 + MNXM730435 in the cytosol_13. MNXR153215_c13_r, encoded by HLV40_RS15605.
- MNXM1103718 + MNXM1107945 -> MNXM1 + MNXM1102191 + MNXM1103932 in the cytosol_13. MNXR189052_c13, encoded by HLV40_RS13780.
- MNXM1 + MNXM291 + MNXM1104774 -> MNXM25 + MNXM618 in the cytosol_13. MNXR107052_c13, encoded by HLV40_RS01275.
- MNXM3 + MNXM727276 + MNXM25 -> MNXM40333 + MNXM9 + MNXM1104774 in the cytosol_13. MNXR188878_c13, no gene assigned.
- MNXM1104774 + MNXM739527 -> MNXM1 + MNXM727276 + MNXM1756 in the cytosol_13. MNXR190716_c13, encoded by HLV40_RS03285.
- 2 MNXM1 + 2 H2O + MNXM1756 -> MNXM13 + 2 MNXM729302 + MNXM1152 in the cytosol_13. MNXR104239_c13, encoded by (HLV40_RS00235 or HLV40_RS00915 or HLV40_RS01860 or HLV40_RS02615 or HLV40_RS02810 or HLV40_RS03525 or HLV40_RS03530 or HLV40_RS03855 or HLV40_RS04520 or HLV40_RS04575 or HLV40_RS04580 or HLV40_RS04620 or HLV40_RS05375 or HLV40_RS05865 or HLV40_RS06045 or HLV40_RS06050 or HLV40_RS07720 or HLV40_RS08500 or HLV40_RS08605 or HLV40_RS09930 or HLV40_RS09675 or HLV40_RS10245 or HLV40_RS10250 or HLV40_RS10285 or HLV40_RS10290 or HLV40_RS11035 or HLV40_RS11425 or HLV40_RS11535 or HLV40_RS12340 or HLV40_RS12360 or HLV40_RS13020 or HLV40_RS13495 or HLV40_RS13885 or HLV40_RS14300 or HLV40_RS14305 or HLV40_RS14380 or HLV40_RS14390 or HLV40_RS15030 or HLV40_RS15610 or HLV40_RS16570) and HLV40_RS02360 and (HLV40_RS03945 or HLV40_RS10400 or HLV40_RS10665 or HLV40_RS14415) and HLV40_RS10345 and HLV40_RS11135 and HLV40_RS16055.
- MNXM20 + MNXM1152 -> MNXM741173 + MNXM1763 in the cytosol_13. MNXR104477_c13, encoded by HLV40_RS14585.
- H2O + MNXM8 + MNXM1763 -> 2 MNXM1 + MNXM10 + MNXM1757 in the cytosol_13. MNXR104368_c13, encoded by HLV40_RS01860.
- MNXM1 + MNXM10 + MNXM728708 -> MNXM8 + MNXM726235 in the cytosol_13. MNXR148945_c13, encoded by HLV40_RS03290 or HLV40_RS03985.
- MNXM1 + MNXM726235 + MNXM731940 -> MNXM13 + MNXM728615 + MNXM740696 in the cytosol_13. MNXR148953_c13, encoded by HLV40_RS03290 or HLV40_RS03980.
- MNXM1 + MNXM738702 + MNXM728615 -> MNXM5 + MNXM728567 in the cytosol_13. MNXR152663_c13_r, encoded by HLV40_RS09985.
- MNXM5 + MNXM727276 + MNXM244 -> MNXM1 + MNXM738702 + MNXM1106093 in the cytosol_13. MNXR106663_c13, encoded by HLV40_RS02420 or HLV40_RS12735.
- MNXM1 + MNXM738702 + MNXM1106093 -> MNXM5 + MNXM727276 + MNXM244 in the cytosol_13. MNXR106663_c13_r, encoded by HLV40_RS00235 or HLV40_RS03530 or HLV40_RS04555 or HLV40_RS04580 or HLV40_RS05375 or HLV40_RS09930 or HLV40_RS10285 or HLV40_RS10705 or HLV40_RS11035 or HLV40_RS11535 or HLV40_RS12360 or HLV40_RS14380 or HLV40_RS15635.
- MNXM727276 + MNXM8 + MNXM244 -> MNXM1104266 + MNXM10 + MNXM13 in the cytosol_13. MNXR188441_c13, encoded by HLV40_RS12330.
- MNXM1 + MNXM10 + MNXM728591 -> MNXM8 + MNXM728540 in the cytosol_13. MNXR149066_c13, encoded by HLV40_RS03290 or HLV40_RS03985.
- MNXM1 + MNXM728540 + MNXM731940 -> MNXM13 + MNXM728595 + MNXM740696 in the cytosol_13. MNXR149073_c13, encoded by HLV40_RS03290 or HLV40_RS04640.
- MNXM1 + MNXM738702 + MNXM728595 -> MNXM5 + MNXM728731 in the cytosol_13. MNXR152656_c13, encoded by HLV40_RS03290 or HLV40_RS04640.
- MNXM5 + MNXM1108092 -> MNXM1 + MNXM738702 + MNXM75 in the cytosol_13. MNXR95726_c13, encoded by (HLV40_RS00260 or HLV40_RS03760) and HLV40_RS08595.
- MNXM1 + H2O + MNXM1105760 -> MNXM729302 + MNXM1103335 in the cytosol_13. MNXR190575_c13, encoded by HLV40_RS05240.
- MNXM3 + MNXM729302 + MNXM741173 -> MNXM1 + MNXM40333 + MNXM9 + MNXM37 in the cytosol_13. MNXR100024_c13, encoded by HLV40_RS06840.
- MNXM1 + MNXM738702 + MNXM1102789 -> MNXM5 + MNXM727276 + MNXM4534 in the cytosol_13. MNXR107089_c13, encoded by HLV40_RS02000.
- MNXM1 + MNXM738702 + MNXM4534 -> MNXM5 + MNXM2944 in the cytosol_13. MNXR111074_c13, encoded by HLV40_RS02305.
- MNXM5 + MNXM2944 -> MNXM1 + MNXM738702 + MNXM4534 in the cytosol_13. MNXR111074_c13_r, encoded by HLV40_RS15605.
- MNXM3 + MNXM1 + MNXM266 -> MNXM40333 + MNXM411 in the cytosol_13. MNXR97053_c13, encoded by HLV40_RS04105 or HLV40_RS05770.
- MNXM40333 + MNXM92861 -> MNXM3 + MNXM56896 in the cytosol_13. MNXR106405_c13_r, encoded by HLV40_RS00235 or HLV40_RS03530 or HLV40_RS04555 or HLV40_RS04580 or HLV40_RS05375 or HLV40_RS09930 or HLV40_RS10285 or HLV40_RS10705 or HLV40_RS11035 or HLV40_RS11535 or HLV40_RS12360 or HLV40_RS14380 or HLV40_RS15635.
- MNXM3 + MNXM56896 -> MNXM40333 + MNXM92861 in the cytosol_13. MNXR106405_c13, encoded by HLV40_RS01265.
- MNXM40333 + MNXM1101474 -> MNXM3 + MNXM1102128 in the cytosol_13. MNXR188501_c13_r, encoded by HLV40_RS06640.
- MNXM1102128 + MNXM727331 -> MNXM722355 + MNXM731934 in the cytosol_13. MNXR145456_c13_r, encoded by HLV40_RS15605.
- H2O + MNXM722355 -> 2 MNXM1 + MNXM1104823 + MNXM731934 in the cytosol_13. MNXR146734_c13, encoded by HLV40_RS07730.
- MNXM1 + H2O + MNXM733114 -> MNXM729302 + MNXM174 in the cytosol_13. MNXR145141_c13, encoded by HLV40_RS15030.
- H2O + MNXM735438 + MNXM174 -> MNXM732620 + MNXM1105965 in the cytosol_13. MNXR146741_c13, encoded by HLV40_RS04575.
- MNXM732620 + MNXM729800 -> 2 H2O + MNXM736417 in the cytosol_13. MNXR103159_c13, encoded by HLV40_RS00320 or HLV40_RS09575.
- H2O + MNXM8 + MNXM736417 -> 2 MNXM1 + MNXM10 + MNXM39 in the cytosol_13. MNXR95732_c13, no gene assigned.
- MNXM1 + MNXM10 + MNXM728716 -> MNXM8 + MNXM728621 in the cytosol_13. MNXR149056_c13, encoded by HLV40_RS03290 or HLV40_RS03985.
- MNXM1 + MNXM728621 + MNXM731940 -> MNXM13 + MNXM728611 + MNXM740696 in the cytosol_13. MNXR149063_c13, encoded by HLV40_RS11550 or HLV40_RS11630.
- MNXM1 + MNXM738702 + MNXM728611 -> MNXM5 + MNXM725897 in the cytosol_13. MNXR152680_c13_r, encoded by HLV40_RS04820 or HLV40_RS06090 or HLV40_RS13105 or HLV40_RS15015.
- MNXM5 + MNXM89612 -> MNXM1 + MNXM738702 + MNXM435 in the cytosol_13. MNXR95711_c13, encoded by HLV40_RS11420.
- MNXM1 + MNXM713 -> MNXM13 + MNXM282 in the cytosol_13. MNXR101032_c13, encoded by HLV40_RS00235 or HLV40_RS03530 or HLV40_RS04555 or HLV40_RS04580 or HLV40_RS05375 or HLV40_RS09930 or HLV40_RS10285 or HLV40_RS11035 or HLV40_RS11535 or HLV40_RS12360 or HLV40_RS14380 or HLV40_RS15635.
- MNXM20 + MNXM282 -> MNXM741173 + MNXM434 in the cytosol_13. MNXR107118_c13, encoded by HLV40_RS07430.
- MNXM9 + MNXM434 -> MNXM726339 + MNXM280 in the cytosol_13. MNXR109737_c13, encoded by HLV40_RS04150.
- MNXM1104702 + MNXM726339 -> H2O + MNXM3379 in the cytosol_13. MNXR190084_c13, encoded by HLV40_RS05670.
- 6 MNXM1 + MNXM726339 + 6 MNXM169 -> 3 H2O + MNXM124865 + 6 MNXM178 in the cytosol_13. MNXR135077_c13, encoded by HLV40_RS01780 or HLV40_RS14775.
- MNXM1 + MNXM124865 + MNXM1105116 -> MNXM727657 + MNXM738067 in the cytosol_13. MNXR147878_c13_r, encoded by HLV40_RS14195.
- MNXM727657 + MNXM1094289 -> MNXM1 + MNXM726339 + MNXM1094288 in the cytosol_13. MNXR151670_c13, encoded by HLV40_RS00235 or HLV40_RS03530 or HLV40_RS04555 or HLV40_RS04580 or HLV40_RS05375 or HLV40_RS09930 or HLV40_RS10285 or HLV40_RS10705 or HLV40_RS11035 or HLV40_RS11535 or HLV40_RS12360 or HLV40_RS14380 or HLV40_RS15635.
- MNXM1 + MNXM20 + MNXM1024 -> MNXM13 + MNXM735017 in the cytosol_13. MNXR152937_c13, encoded by HLV40_RS14170.
- MNXM727276 + MNXM735017 -> MNXM1104774 + MNXM1277 in the cytosol_13. MNXR152934_c13_r, encoded by HLV40_RS05510 or HLV40_RS05635 or HLV40_RS06410 or HLV40_RS09320 or HLV40_RS10240 or HLV40_RS10580 or HLV40_RS10865 or HLV40_RS14910 or HLV40_RS15030 or HLV40_RS15105.
- MNXM1104774 + MNXM353 -> MNXM727276 + MNXM820 in the cytosol_13. MNXR188241_c13, no gene assigned.
- MNXM727276 + MNXM1103553 + MNXM25 -> MNXM9 + MNXM1103285 + MNXM1104774 in the cytosol_13. MNXR188882_c13, encoded by HLV40_RS00975.
- MNXM1103285 + MNXM741334 -> H2O + MNXM436 + MNXM729079 in the cytosol_13. MNXR146323_c13, encoded by HLV40_RS04940.
- MNXM3 + MNXM436 -> MNXM40333 + MNXM344 in the cytosol_13. MNXR96118_c13, encoded by HLV40_RS05150.
- H2O + MNXM344 -> 2 MNXM1 + MNXM11 + MNXM736654 in the cytosol_13. MNXR145803_c13, no gene assigned.
- MNXM11 + MNXM1107947 -> MNXM3 + MNXM1107955 in the cytosol_13. MNXR191957_c13_r, encoded by HLV40_RS15605.
- MNXM3 + MNXM1107955 -> MNXM11 + MNXM1107947 in the cytosol_13. MNXR191957_c13, encoded by HLV40_RS04880.
- MNXM1107947 -> MNXM1108522 in the cytosol_13. MNXR192676_c13, encoded by HLV40_RS13110.
- MNXM1108522 -> MNXM1107947 in the cytosol_13. MNXR192676_c13_r, encoded by HLV40_RS04575.
- MNXM1 + MNXM11 + MNXM728294 + MNXM741216 -> MNXM3 + MNXM76 + MNXM90668 in the cytosol_13. MNXR146618_c13_r, encoded by HLV40_RS15820 and HLV40_RS15825.
- MNXM3 + H2O + MNXM738804 -> MNXM1 + MNXM9 + MNXM11 + MNXM1102072 in the cytosol_13. MNXR188373_c13, encoded by HLV40_RS02000 or HLV40_RS02005 or HLV40_RS10540 or HLV40_RS11150 or HLV40_RS11155.
- 2 MNXM1102072 + MNXM414 -> MNXM1 + 2 MNXM1102167 + MNXM739345 in the cytosol_13. MNXR146715_c13, encoded by HLV40_RS12865.
- MNXM1 + MNXM1102167 + MNXM1107699 -> MNXM1102072 + MNXM739987 in the cytosol_13. MNXR146291_c13, encoded by HLV40_RS12805.
- MNXM1102072 + MNXM726864 -> MNXM1140 + MNXM733832 in the cytosol_13. MNXR152975_c13, encoded by HLV40_RS08435.
- MNXM1140 + MNXM733832 -> MNXM1102072 + MNXM726864 in the cytosol_13. MNXR152975_c13_r, encoded by HLV40_RS08500 or HLV40_RS15610.
- MNXM1102072 + MNXM2783 -> MNXM1 + MNXM1102167 + MNXM3166 in the cytosol_13. MNXR190436_c13, encoded by HLV40_RS15605.
- MNXM1 + 2 MNXM1102167 + MNXM739345 -> 2 MNXM1102072 + MNXM414 in the cytosol_13. MNXR146715_c13_r, encoded by HLV40_RS09570.
- MNXM1102072 + MNXM6707 -> MNXM1 + MNXM1102167 + MNXM6067 in the cytosol_13. MNXR109269_c13, encoded by HLV40_RS02440 or HLV40_RS08370 or HLV40_RS10790 or HLV40_RS10795 or HLV40_RS13985.
- MNXM1 + MNXM1102167 + MNXM3166 -> MNXM1102072 + MNXM2783 in the cytosol_13. MNXR190436_c13_r, encoded by HLV40_RS15605.
- MNXM1102072 + MNXM1635 -> MNXM1 + MNXM1102167 + MNXM1707 in the cytosol_13. MNXR188581_c13, encoded by HLV40_RS07730.
- MNXM1 + MNXM1102167 + MNXM1707 -> MNXM1102072 + MNXM1635 in the cytosol_13. MNXR188581_c13_r, no gene assigned.
- MNXM1102072 + MNXM1903 -> MNXM1 + MNXM1102167 + MNXM90440 in the cytosol_13. MNXR188982_c13, encoded by HLV40_RS00675.
- MNXM1102167 + MNXM1094083 -> MNXM1102072 + MNXM6792 in the cytosol_13. MNXR110921_c13_r, encoded by HLV40_RS06290 or HLV40_RS08845 or HLV40_RS12210 or HLV40_RS13760 or HLV40_RS15865.
- MNXM1102072 + MNXM35431 -> MNXM1 + MNXM1102167 + MNXM1106873 in the cytosol_13. MNXR153385_c13, encoded by HLV40_RS03530 or HLV40_RS04555 or HLV40_RS10285 or HLV40_RS11035 or HLV40_RS11535 or HLV40_RS14380.
- MNXM1 + MNXM1102167 + MNXM2152 -> MNXM1102072 + MNXM414 in the cytosol_13. MNXR110922_c13_r, encoded by HLV40_RS11750.
- 2 MNXM1102072 + MNXM735625 -> 2 MNXM13 + 2 MNXM738804 + MNXM351 + 2 MNXM1103313 in the cytosol_13. MNXR190830_c13, encoded by HLV40_RS01860.
- 3 MNXM735438 + 2 MNXM351 -> 6 H2O + 2 MNXM1108136 in the cytosol_13. MNXR146109_c13, encoded by HLV40_RS00235 or HLV40_RS03530 or HLV40_RS04555 or HLV40_RS04580 or HLV40_RS05375 or HLV40_RS09930 or HLV40_RS10285 or HLV40_RS10705 or HLV40_RS11035 or HLV40_RS11535 or HLV40_RS12360 or HLV40_RS14380 or HLV40_RS15635.
- MNXM726711 + MNXM1108136 -> 2 MNXM1 + MNXM78362 in the cytosol_13. MNXR134211_c13, encoded by HLV40_RS01215.
- MNXM1 + MNXM738702 + MNXM475 -> MNXM5 + MNXM732052 in the cytosol_13. MNXR107151_c13, encoded by HLV40_RS11865.
- MNXM5 + H2O + MNXM739946 -> 2 MNXM1 + MNXM738702 + MNXM727604 in the cytosol_13. MNXR147145_c13, encoded by HLV40_RS00975.
- MNXM1 + MNXM738702 + MNXM361 -> MNXM5 + MNXM353 in the cytosol_13. MNXR100734_c13, no gene assigned.
- MNXM5 + MNXM1108176 -> MNXM1 + MNXM738702 + MNXM2655 in the cytosol_13. MNXR192075_c13, encoded by HLV40_RS12390.
- MNXM1 + MNXM738702 + MNXM730235 -> MNXM5 + MNXM1106144 in the cytosol_13. MNXR152294_c13, encoded by HLV40_RS03775.
- MNXM5 + MNXM1106144 -> MNXM1 + MNXM738702 + MNXM730235 in the cytosol_13. MNXR152294_c13_r, encoded by HLV40_RS05150.
- MNXM1 + MNXM73 + MNXM436 -> MNXM23 + MNXM344 in the cytosol_13. MNXR95613_c13, encoded by HLV40_RS12810.
- MNXM23 + MNXM475 -> MNXM2923 in the cytosol_13. MNXR108070_c13, encoded by HLV40_RS13170.
- MNXM2923 -> MNXM23 + MNXM475 in the cytosol_13. MNXR108070_c13_r, encoded by HLV40_RS11385.
- MNXM23 + MNXM821 -> MNXM728765 in the cytosol_13. MNXR145232_c13, encoded by HLV40_RS00235 or HLV40_RS03530 or HLV40_RS04555 or HLV40_RS04580 or HLV40_RS04620 or HLV40_RS05375 or HLV40_RS09930 or HLV40_RS10285 or HLV40_RS11035 or HLV40_RS11535 or HLV40_RS12360 or HLV40_RS14380.
- MNXM728765 -> MNXM23 + MNXM821 in the cytosol_13. MNXR145232_c13_r, encoded by HLV40_RS00545.
- MNXM1 + MNXM23 + MNXM739946 -> MNXM13 + MNXM622 in the cytosol_13. MNXR153417_c13, encoded by HLV40_RS05680.
- MNXM622 + MNXM1213 -> MNXM1 + MNXM9 + 2 H2O + MNXM454 in the cytosol_13. MNXR109875_c13, encoded by HLV40_RS03995.
- MNXM1 + 2 H2O + MNXM6272 -> MNXM729302 + MNXM741173 in the cytosol_13. MNXR145816_c13, encoded by HLV40_RS03015.
- MNXM337 + MNXM729302 -> MNXM1 + H2O + MNXM23 + MNXM188 in the cytosol_13. MNXR152986_c13, encoded by HLV40_RS01860 or HLV40_RS10880.
- MNXM3 + MNXM727276 + MNXM188 -> MNXM11 + MNXM728294 + MNXM1182 in the cytosol_13. MNXR106771_c13, encoded by HLV40_RS02675 or HLV40_RS10880.
- 2 MNXM1 + 2 MNXM738702 + MNXM735438 + MNXM1182 -> 2 MNXM5 + H2O + MNXM732203 in the cytosol_13. MNXR108579_c13, encoded by HLV40_RS11455.
- MNXM5 + MNXM1108176 -> MNXM1 + MNXM738702 + MNXM3005 in the cytosol_13. MNXR191219_c13, encoded by HLV40_RS00445.
- MNXM1 + MNXM727276 + MNXM8 + MNXM263 -> MNXM10 + MNXM13 + MNXM1104451 in the cytosol_13. MNXR190426_c13, encoded by HLV40_RS12390.
- MNXM1 + MNXM10 + MNXM733433 -> MNXM8 + MNXM728618 in the cytosol_13. MNXR149075_c13, encoded by HLV40_RS03290 or HLV40_RS03985.
- MNXM1 + MNXM728618 + MNXM731940 -> MNXM13 + MNXM728599 + MNXM740696 in the cytosol_13. MNXR149081_c13, encoded by HLV40_RS15865.
- MNXM1 + MNXM738702 + MNXM728599 -> MNXM5 + MNXM733306 in the cytosol_13. MNXR152659_c13_r, encoded by HLV40_RS03095 or HLV40_RS02385 or HLV40_RS04225.
- MNXM5 + MNXM1102150 -> MNXM738702 + MNXM511 in the cytosol_13. MNXR188456_c13, encoded by HLV40_RS08435.
- H2O + MNXM511 -> MNXM1 + MNXM1102376 in the cytosol_13. MNXR188454_c13, encoded by HLV40_RS00680.
- H2O + MNXM1102376 -> MNXM1 + MNXM39 + MNXM1103936 in the cytosol_13. MNXR191095_c13, encoded by HLV40_RS11425.
- MNXM3 + MNXM741173 + MNXM1103936 -> MNXM1 + MNXM40333 + MNXM9 + MNXM1103840 in the cytosol_13. MNXR144502_c13, encoded by HLV40_RS03765 and (HLV40_RS09215 or HLV40_RS10210).
- MNXM1 + MNXM1024 + MNXM263 -> MNXM13 + MNXM740469 in the cytosol_13. MNXR145849_c13, encoded by HLV40_RS05240.
- MNXM1 + MNXM727276 + MNXM740469 -> MNXM1277 + MNXM1104451 in the cytosol_13. MNXR145034_c13_r, encoded by HLV40_RS08715.
- MNXM1277 + MNXM1104451 -> MNXM1 + MNXM727276 + MNXM740469 in the cytosol_13. MNXR145034_c13, encoded by HLV40_RS00235 or HLV40_RS03530 or HLV40_RS04555 or HLV40_RS04580 or HLV40_RS05375 or HLV40_RS09930 or HLV40_RS10285 or HLV40_RS10705 or HLV40_RS11035 or HLV40_RS11535 or HLV40_RS12360 or HLV40_RS14380 or HLV40_RS15635.
- MNXM1 + MNXM738702 + MNXM1103802 -> MNXM5 + MNXM162788 in the cytosol_13. MNXR145174_c13, encoded by HLV40_RS00235 or HLV40_RS03530 or HLV40_RS04580 or HLV40_RS05375 or HLV40_RS09930 or HLV40_RS10285 or HLV40_RS11035 or HLV40_RS11535 or HLV40_RS12360 or HLV40_RS14380.
- MNXM162788 -> MNXM1105912 in the cytosol_13. MNXR108069_c13_r, encoded by HLV40_RS00685.
- MNXM8 + MNXM1105912 -> MNXM1 + MNXM10 + MNXM1103802 in the cytosol_13. MNXR189650_c13, encoded by HLV40_RS08565.
- MNXM1 + MNXM10 + MNXM728711 -> MNXM8 + MNXM728536 in the cytosol_13. MNXR149092_c13, encoded by HLV40_RS03290 or HLV40_RS03985.
- H2O + MNXM8 + MNXM1093051 -> 2 MNXM1 + MNXM10 + MNXM741173 in the cytosol_13. MNXR103352_c13, encoded by HLV40_RS11625.
- MNXM1 + MNXM10 + MNXM12236 -> MNXM8 + MNXM89812 in the cytosol_13. MNXR135020_c13, encoded by HLV40_RS10935.
- MNXM8 + MNXM1107192 -> MNXM1 + MNXM10 + MNXM46 in the cytosol_13. MNXR101439_c13, encoded by HLV40_RS13200.
- MNXM1 + MNXM10 + MNXM162559 -> MNXM8 + MNXM729096 in the cytosol_13. MNXR147290_c13, encoded by HLV40_RS08985 or HLV40_RS10030.
- H2O + MNXM8 + MNXM1105732 -> MNXM1 + MNXM10 + MNXM23 + MNXM729302 in the cytosol_13. MNXR154530_c13, encoded by HLV40_RS11165 and HLV40_RS11160.
- MNXM1 + MNXM10 + MNXM723089 -> MNXM8 + MNXM13204 in the cytosol_13. MNXR144432_c13, encoded by HLV40_RS02005.
- MNXM8 + MNXM89661 -> MNXM10 + MNXM13 + MNXM20 in the cytosol_13. MNXR100782_c13, encoded by HLV40_RS03030.
- MNXM1 + MNXM10 + MNXM1103776 -> MNXM8 + MNXM1104726 in the cytosol_13. MNXR188207_c13, encoded by HLV40_RS03030.
- MNXM1104726 -> H2O + MNXM1104173 in the cytosol_13. MNXR105373_c13, encoded by HLV40_RS11425.
- H2O + MNXM1104173 -> MNXM1104726 in the cytosol_13. MNXR105373_c13_r, encoded by HLV40_RS11425.
- H2O + MNXM8 + MNXM75 -> 2 MNXM1 + MNXM10 + MNXM26 in the cytosol_13. MNXR95749_c13, encoded by HLV40_RS10705 or HLV40_RS15635.
- MNXM1 + MNXM10 + MNXM740100 -> MNXM8 + MNXM376 in the cytosol_13. MNXR133773_c13, encoded by HLV40_RS15605.
- H2O + MNXM8 + MNXM172 -> 2 MNXM1 + MNXM10 + MNXM25 in the cytosol_13. MNXR104540_c13, encoded by HLV40_RS01860.
- MNXM1 + MNXM10 + MNXM728719 -> MNXM8 + MNXM6439 in the cytosol_13. MNXR150064_c13, encoded by HLV40_RS15605.
- H2O + MNXM6439 -> MNXM1 + MNXM740696 + MNXM236 in the cytosol_13. MNXR150166_c13, encoded by HLV40_RS02505 or HLV40_RS03510 or HLV40_RS03515 or HLV40_RS08195 or HLV40_RS15560.
- MNXM1 + MNXM279 -> MNXM13 + MNXM205 in the cytosol_13. MNXR94896_c13, encoded by HLV40_RS15430 and HLV40_RS15435.
- H2O + MNXM735438 + MNXM205 -> MNXM732620 + MNXM729302 + MNXM1401 in the cytosol_13. MNXR94989_c13, encoded by HLV40_RS00235 or HLV40_RS03530 or HLV40_RS04580 or HLV40_RS09930 or HLV40_RS11035 or HLV40_RS11335 or HLV40_RS11535 or HLV40_RS12360 or HLV40_RS14380.
- H2O + MNXM8 + MNXM1401 -> 2 MNXM1 + MNXM10 + MNXM645 in the cytosol_13. MNXR94831_c13, encoded by HLV40_RS00235 or HLV40_RS03530 or HLV40_RS05375 or HLV40_RS09930 or HLV40_RS10285 or HLV40_RS10705 or HLV40_RS11035 or HLV40_RS11535 or HLV40_RS12360 or HLV40_RS15635.
- MNXM1 + MNXM10 + MNXM5959 -> MNXM8 + MNXM5679 in the cytosol_13. MNXR135777_c13, no gene assigned.
- MNXM1 + MNXM731940 + MNXM5679 -> MNXM13 + MNXM740696 + MNXM6838 in the cytosol_13. MNXR135712_c13, encoded by HLV40_RS02700 or HLV40_RS02145.
- MNXM1 + MNXM738702 + MNXM6838 -> MNXM5 + MNXM5390 in the cytosol_13. MNXR94945_c13, encoded by HLV40_RS02700 or HLV40_RS02145.
- MNXM5390 -> H2O + MNXM5960 in the cytosol_13. MNXR94880_c13, encoded by HLV40_RS03995 or HLV40_RS09940 or HLV40_RS10090 or HLV40_RS11840 or HLV40_RS16605.
- MNXM1 + MNXM10 + MNXM5960 -> MNXM8 + MNXM1469 in the cytosol_13. MNXR135779_c13, no gene assigned.
- MNXM1 + MNXM731940 + MNXM1469 -> MNXM13 + MNXM740696 + MNXM6839 in the cytosol_13. MNXR135713_c13, encoded by HLV40_RS11145 or HLV40_RS10540 or HLV40_RS11150 or HLV40_RS11155.
- MNXM1 + MNXM738702 + MNXM6839 -> MNXM5 + MNXM6556 in the cytosol_13. MNXR94947_c13, encoded by HLV40_RS02700 or HLV40_RS02145.
- MNXM5 + MNXM732052 -> MNXM1 + MNXM738702 + MNXM392 in the cytosol_13. MNXR100336_c13, encoded by HLV40_RS14035.
- 2 MNXM1 + 2 MNXM738702 + MNXM1104235 -> 2 MNXM5 + MNXM727276 + MNXM1105057 in the cytosol_13. MNXR145221_c13, encoded by HLV40_RS10780 or HLV40_RS16530.
- MNXM5 + MNXM737068 -> MNXM1 + MNXM738702 + MNXM169454 in the cytosol_13. MNXR146762_c13, encoded by HLV40_RS14790.
- MNXM8 + MNXM169454 -> MNXM1 + MNXM10 + MNXM1737 in the cytosol_13. MNXR106988_c13, encoded by HLV40_RS02310.
- MNXM1 + MNXM10 + MNXM728711 -> MNXM8 + MNXM728537 in the cytosol_13. MNXR135781_c13, no gene assigned.
- MNXM1 + MNXM731940 + MNXM728537 -> MNXM13 + MNXM740696 + MNXM3491 in the cytosol_13. MNXR135714_c13, encoded by HLV40_RS05140 or HLV40_RS06690 or HLV40_RS09975 or HLV40_RS14625.
- MNXM1 + MNXM738702 + MNXM3491 -> MNXM5 + MNXM735183 in the cytosol_13. MNXR152668_c13, encoded by HLV40_RS02700 or HLV40_RS02145.
- MNXM5 + MNXM341 -> MNXM1 + MNXM738702 + MNXM963 in the cytosol_13. MNXR95065_c13, encoded by HLV40_RS14195.
- MNXM3 + MNXM1 + MNXM736654 -> MNXM40333 + MNXM436 in the cytosol_13. MNXR153326_c13, encoded by HLV40_RS10755.